Inositol phosphate metabolism in Saccharomyces cerevisiae S288C (part 2 of 2)
Subsystem of The Consensus Genome-Scale Metabolic Model of Yeast (hongzhonglu/digital_cell_course), a genome-scale metabolic model of Saccharomyces cerevisiae S288C. It holds 126 reactions and 11 genes.

- H2O + 1-phosphatidyl-1D-myo-inositol 3,5-bisphosphate (1-18:0, 2-18:1) => 2 H+ + phosphate + 1-phosphatidyl-1D-myo-inositol 3-phosphate (1-18:0, 2-18:1) in the cell envelope. PI 3,5-P2 phosphatase (1-18:0, 2-18:1), cell envelope (EC 3.1.3.-, 3.1.3.36), encoded by INP52 or INP53. PMID 22345606. model.S(600,1856) curated (PR #222)
- H2O + 1-phosphatidyl-1D-myo-inositol 3-phosphate (1-18:0, 2-18:1) => 2 H+ + 1-phosphatidyl-1D-myo-inositol (1-18:0, 2-18:1) + phosphate in the cell envelope. PI 3-P phosphatase (1-18:0, 2-18:1), cell envelope (EC 3.1.3.-, 3.1.3.36), encoded by INP52 or INP53. PMID 22345606. model.S(600,1792) curated (PR #222)
- H2O + 1-phosphatidyl-1D-myo-inositol 3,5-bisphosphate (1-18:1, 2-18:1) => 2 H+ + phosphate + 1-phosphatidyl-1D-myo-inositol 3-phosphate (1-18:1, 2-18:1) in the cell envelope. PI 3,5-P2 phosphatase (1-18:1, 2-18:1), cell envelope (EC 3.1.3.-, 3.1.3.36), encoded by INP52 or INP53. PMID 22345606. model.S(600,1857) curated (PR #222)
- H2O + 1-phosphatidyl-1D-myo-inositol 3-phosphate (1-18:1, 2-18:1) => 2 H+ + 1-phosphatidyl-1D-myo-inositol (1-18:1, 2-18:1) + phosphate in the cell envelope. PI 3-P phosphatase (1-18:1, 2-18:1), cell envelope (EC 3.1.3.-, 3.1.3.36), encoded by INP52 or INP53. PMID 22345606. model.S(600,1793) curated (PR #222)
- H2O + 1-phosphatidyl-1D-myo-inositol 3,5-bisphosphate (1-16:0, 2-16:1) => 2 H+ + phosphate + 1-phosphatidyl-1D-myo-inositol 3-phosphate (1-16:0, 2-16:1) in the cytoplasm. PI 3,5-P2 phosphatase (1-16:0, 2-16:1), cytoplasm (EC 3.1.3.-, 3.1.3.36), encoded by INP52 or INP53. PMID 22345606. model.S(601,1858) curated (PR #222)
- H2O + 1-phosphatidyl-1D-myo-inositol 3-phosphate (1-16:0, 2-16:1) => 2 H+ + phosphate + 1-phosphatidyl-1D-myo-inositol (1-16:0, 2-16:1) in the cytoplasm. PI 3-P phosphatase (1-16:0, 2-16:1), cytoplasm (EC 3.1.3.-, 3.1.3.36, 3.1.3.64), encoded by YMR1 or INP52 or INP53. PMID 22345606. model.S(601,1794) curated (PR #222)
- H2O + 1-phosphatidyl-1D-myo-inositol 3,5-bisphosphate (1-16:1, 2-16:1) => 2 H+ + phosphate + 1-phosphatidyl-1D-myo-inositol 3-phosphate (1-16:1, 2-16:1) in the cytoplasm. PI 3,5-P2 phosphatase (1-16:1, 2-16:1), cytoplasm (EC 3.1.3.-, 3.1.3.36), encoded by INP52 or INP53. PMID 22345606. model.S(601,1859) curated (PR #222)
- H2O + 1-phosphatidyl-1D-myo-inositol 3-phosphate (1-16:1, 2-16:1) => 2 H+ + phosphate + 1-phosphatidyl-1D-myo-inositol (1-16:1, 2-16:1) in the cytoplasm. PI 3-P phosphatase (1-16:1, 2-16:1), cytoplasm (EC 3.1.3.-, 3.1.3.36, 3.1.3.64), encoded by YMR1 or INP52 or INP53. PMID 22345606. model.S(601,1795) curated (PR #222)
- H2O + 1-phosphatidyl-1D-myo-inositol 3,5-bisphosphate (1-18:0, 2-16:1) => 2 H+ + phosphate + 1-phosphatidyl-1D-myo-inositol 3-phosphate (1-18:0, 2-16:1) in the cytoplasm. PI 3,5-P2 phosphatase (1-18:0, 2-16:1), cytoplasm (EC 3.1.3.-, 3.1.3.36), encoded by INP52 or INP53. PMID 22345606. model.S(601,1860) curated (PR #222)
- H2O + 1-phosphatidyl-1D-myo-inositol 3-phosphate (1-18:0, 2-16:1) => 2 H+ + phosphate + 1-phosphatidyl-1D-myo-inositol (1-18:0, 2-16:1) in the cytoplasm. PI 3-P phosphatase (1-18:0, 2-16:1), cytoplasm (EC 3.1.3.-, 3.1.3.36, 3.1.3.64), encoded by YMR1 or INP52 or INP53. PMID 22345606. model.S(601,1796) curated (PR #222)
- H2O + 1-phosphatidyl-1D-myo-inositol 3,5-bisphosphate (1-18:1, 2-16:1) => 2 H+ + phosphate + 1-phosphatidyl-1D-myo-inositol 3-phosphate (1-18:1, 2-16:1) in the cytoplasm. PI 3,5-P2 phosphatase (1-18:1, 2-16:1), cytoplasm (EC 3.1.3.-, 3.1.3.36), encoded by INP52 or INP53. PMID 22345606. model.S(601,1861) curated (PR #222)
- H2O + 1-phosphatidyl-1D-myo-inositol 3-phosphate (1-18:1, 2-16:1) => 2 H+ + phosphate + 1-phosphatidyl-1D-myo-inositol (1-18:1, 2-16:1) in the cytoplasm. PI 3-P phosphatase (1-18:1, 2-16:1), cytoplasm (EC 3.1.3.-, 3.1.3.36, 3.1.3.64), encoded by YMR1 or INP52 or INP53. PMID 22345606. model.S(601,1797) curated (PR #222)
- H2O + 1-phosphatidyl-1D-myo-inositol 3,5-bisphosphate (1-16:0, 2-18:1) => 2 H+ + phosphate + 1-phosphatidyl-1D-myo-inositol 3-phosphate (1-16:0, 2-18:1) in the cytoplasm. PI 3,5-P2 phosphatase (1-16:0, 2-18:1), cytoplasm (EC 3.1.3.-, 3.1.3.36), encoded by INP52 or INP53. PMID 22345606. model.S(601,1862) curated (PR #222)
- H2O + 1-phosphatidyl-1D-myo-inositol 3-phosphate (1-16:0, 2-18:1) => 2 H+ + phosphate + 1-phosphatidyl-1D-myo-inositol (1-16:0, 2-18:1) in the cytoplasm. PI 3-P phosphatase (1-16:0, 2-18:1), cytoplasm (EC 3.1.3.-, 3.1.3.36, 3.1.3.64), encoded by YMR1 or INP52 or INP53. PMID 22345606. model.S(601,1798) curated (PR #222)
- H2O + 1-phosphatidyl-1D-myo-inositol 3,5-bisphosphate (1-16:1, 2-18:1) => 2 H+ + phosphate + 1-phosphatidyl-1D-myo-inositol 3-phosphate (1-16:1, 2-18:1) in the cytoplasm. PI 3,5-P2 phosphatase (1-16:1, 2-18:1), cytoplasm (EC 3.1.3.-, 3.1.3.36), encoded by INP52 or INP53. PMID 22345606. model.S(601,1863) curated (PR #222)
- H2O + 1-phosphatidyl-1D-myo-inositol 3-phosphate (1-16:1, 2-18:1) => 2 H+ + phosphate + 1-phosphatidyl-1D-myo-inositol (1-16:1, 2-18:1) in the cytoplasm. PI 3-P phosphatase (1-16:1, 2-18:1), cytoplasm (EC 3.1.3.-, 3.1.3.36, 3.1.3.64), encoded by YMR1 or INP52 or INP53. PMID 22345606. model.S(601,1799) curated (PR #222)
- H2O + 1-phosphatidyl-1D-myo-inositol 3,5-bisphosphate (1-18:0, 2-18:1) => 2 H+ + phosphate + 1-phosphatidyl-1D-myo-inositol 3-phosphate (1-18:0, 2-18:1) in the cytoplasm. PI 3,5-P2 phosphatase (1-18:0, 2-18:1), cytoplasm (EC 3.1.3.-, 3.1.3.36), encoded by INP52 or INP53. PMID 22345606. model.S(601,1864) curated (PR #222)
- H2O + 1-phosphatidyl-1D-myo-inositol 3-phosphate (1-18:0, 2-18:1) => 2 H+ + phosphate + 1-phosphatidyl-1D-myo-inositol (1-18:0, 2-18:1) in the cytoplasm. PI 3-P phosphatase (1-18:0, 2-18:1), cytoplasm (EC 3.1.3.-, 3.1.3.36, 3.1.3.64), encoded by YMR1 or INP52 or INP53. PMID 22345606. model.S(601,1800) curated (PR #222)
- H2O + 1-phosphatidyl-1D-myo-inositol 3,5-bisphosphate (1-18:1, 2-18:1) => 2 H+ + phosphate + 1-phosphatidyl-1D-myo-inositol 3-phosphate (1-18:1, 2-18:1) in the cytoplasm. PI 3,5-P2 phosphatase (1-18:1, 2-18:1), cytoplasm (EC 3.1.3.-, 3.1.3.36), encoded by INP52 or INP53. PMID 22345606. model.S(601,1865) curated (PR #222)
- H2O + 1-phosphatidyl-1D-myo-inositol 3-phosphate (1-18:1, 2-18:1) => 2 H+ + phosphate + 1-phosphatidyl-1D-myo-inositol (1-18:1, 2-18:1) in the cytoplasm. PI 3-P phosphatase (1-18:1, 2-18:1), cytoplasm (EC 3.1.3.-, 3.1.3.36, 3.1.3.64), encoded by YMR1 or INP52 or INP53. PMID 22345606. model.S(601,1801) curated (PR #222)
- H2O + 1-phosphatidyl-1D-myo-inositol 4,5-bisphosphate (1-16:0, 2-16:1) => 2 H+ + phosphate + 1-phosphatidyl-1D-myo-inositol 4-phosphate (1-16:0, 2-16:1) in the cytoplasm. PI 4,5-P2 phosphatase (1-16:0, 2-16:1), cytoplasm (EC 3.1.3.-, 3.1.3.36), encoded by INP51 or INP52 or INP53. PMID 22345606. model.S(601,1874) curated (PR #222)
- H2O + 1-phosphatidyl-1D-myo-inositol 4-phosphate (1-16:0, 2-16:1) => 2 H+ + phosphate + 1-phosphatidyl-1D-myo-inositol (1-16:0, 2-16:1) in the cytoplasm. PI 4-P phosphatase (1-16:0, 2-16:1), cytoplasm (EC 3.1.3.-, 3.1.3.36), encoded by INP52 or INP53. PMID 22345606. model.S(601,1826) curated (PR #222)
- H2O + 1-phosphatidyl-1D-myo-inositol 4,5-bisphosphate (1-16:1, 2-16:1) => 2 H+ + phosphate + 1-phosphatidyl-1D-myo-inositol 4-phosphate (1-16:1, 2-16:1) in the cytoplasm. PI 4,5-P2 phosphatase (1-16:1, 2-16:1), cytoplasm (EC 3.1.3.-, 3.1.3.36), encoded by INP51 or INP52 or INP53. PMID 22345606. model.S(601,1875) curated (PR #222)
- H2O + 1-phosphatidyl-1D-myo-inositol 4-phosphate (1-16:1, 2-16:1) => 2 H+ + phosphate + 1-phosphatidyl-1D-myo-inositol (1-16:1, 2-16:1) in the cytoplasm. PI 4-P phosphatase (1-16:1, 2-16:1), cytoplasm (EC 3.1.3.-, 3.1.3.36), encoded by INP52 or INP53. PMID 22345606. model.S(601,1827) curated (PR #222)
- H2O + 1-phosphatidyl-1D-myo-inositol 4,5-bisphosphate (1-18:0, 2-16:1) => 2 H+ + phosphate + 1-phosphatidyl-1D-myo-inositol 4-phosphate (1-18:0, 2-16:1) in the cytoplasm. PI 4,5-P2 phosphatase (1-18:0, 2-16:1), cytoplasm (EC 3.1.3.-, 3.1.3.36), encoded by INP51 or INP52 or INP53. PMID 22345606. model.S(601,1876) curated (PR #222)
- H2O + 1-phosphatidyl-1D-myo-inositol 4-phosphate (1-18:0, 2-16:1) => 2 H+ + phosphate + 1-phosphatidyl-1D-myo-inositol (1-18:0, 2-16:1) in the cytoplasm. PI 4-P phosphatase (1-18:0, 2-16:1), cytoplasm (EC 3.1.3.-, 3.1.3.36), encoded by INP52 or INP53. PMID 22345606. model.S(601,1828) curated (PR #222)
- H2O + 1-phosphatidyl-1D-myo-inositol 4,5-bisphosphate (1-18:1, 2-16:1) => 2 H+ + phosphate + 1-phosphatidyl-1D-myo-inositol 4-phosphate (1-18:1, 2-16:1) in the cytoplasm. PI 4,5-P2 phosphatase (1-18:1, 2-16:1), cytoplasm (EC 3.1.3.-, 3.1.3.36), encoded by INP51 or INP52 or INP53. PMID 22345606. model.S(601,1877) curated (PR #222)
- H2O + 1-phosphatidyl-1D-myo-inositol 4-phosphate (1-18:1, 2-16:1) => 2 H+ + phosphate + 1-phosphatidyl-1D-myo-inositol (1-18:1, 2-16:1) in the cytoplasm. PI 4-P phosphatase (1-18:1, 2-16:1), cytoplasm (EC 3.1.3.-, 3.1.3.36), encoded by INP52 or INP53. PMID 22345606. model.S(601,1829) curated (PR #222)
- H2O + 1-phosphatidyl-1D-myo-inositol 4,5-bisphosphate (1-16:0, 2-18:1) => 2 H+ + phosphate + 1-phosphatidyl-1D-myo-inositol 4-phosphate (1-16:0, 2-18:1) in the cytoplasm. PI 4,5-P2 phosphatase (1-16:0, 2-18:1), cytoplasm (EC 3.1.3.-, 3.1.3.36), encoded by INP51 or INP52 or INP53. PMID 22345606. model.S(601,1878) curated (PR #222)
- H2O + 1-phosphatidyl-1D-myo-inositol 4-phosphate (1-16:0, 2-18:1) => 2 H+ + phosphate + 1-phosphatidyl-1D-myo-inositol (1-16:0, 2-18:1) in the cytoplasm. PI 4-P phosphatase (1-16:0, 2-18:1), cytoplasm (EC 3.1.3.-, 3.1.3.36), encoded by INP52 or INP53. PMID 22345606. model.S(601,1830) curated (PR #222)
- H2O + 1-phosphatidyl-1D-myo-inositol 4,5-bisphosphate (1-16:1, 2-18:1) => 2 H+ + phosphate + 1-phosphatidyl-1D-myo-inositol 4-phosphate (1-16:1, 2-18:1) in the cytoplasm. PI 4,5-P2 phosphatase (1-16:1, 2-18:1), cytoplasm (EC 3.1.3.-, 3.1.3.36), encoded by INP51 or INP52 or INP53. PMID 22345606. model.S(601,1879) curated (PR #222)
- H2O + 1-phosphatidyl-1D-myo-inositol 4-phosphate (1-16:1, 2-18:1) => 2 H+ + phosphate + 1-phosphatidyl-1D-myo-inositol (1-16:1, 2-18:1) in the cytoplasm. PI 4-P phosphatase (1-16:1, 2-18:1), cytoplasm (EC 3.1.3.-, 3.1.3.36), encoded by INP52 or INP53. PMID 22345606. model.S(601,1831) curated (PR #222)
- H2O + 1-phosphatidyl-1D-myo-inositol 4,5-bisphosphate (1-18:0, 2-18:1) => 2 H+ + phosphate + 1-phosphatidyl-1D-myo-inositol 4-phosphate (1-18:0, 2-18:1) in the cytoplasm. PI 4,5-P2 phosphatase (1-18:0, 2-18:1), cytoplasm (EC 3.1.3.-, 3.1.3.36), encoded by INP51 or INP52 or INP53. PMID 22345606. model.S(601,1880) curated (PR #222)
- H2O + 1-phosphatidyl-1D-myo-inositol 4-phosphate (1-18:0, 2-18:1) => 2 H+ + phosphate + 1-phosphatidyl-1D-myo-inositol (1-18:0, 2-18:1) in the cytoplasm. PI 4-P phosphatase (1-18:0, 2-18:1), cytoplasm (EC 3.1.3.-, 3.1.3.36), encoded by INP52 or INP53. PMID 22345606. model.S(601,1832) curated (PR #222)
- H2O + 1-phosphatidyl-1D-myo-inositol 4,5-bisphosphate (1-18:1, 2-18:1) => 2 H+ + phosphate + 1-phosphatidyl-1D-myo-inositol 4-phosphate (1-18:1, 2-18:1) in the cytoplasm. PI 4,5-P2 phosphatase (1-18:1, 2-18:1), cytoplasm (EC 3.1.3.-, 3.1.3.36), encoded by INP51 or INP52 or INP53. PMID 22345606. model.S(601,1881) curated (PR #222)
- H2O + 1-phosphatidyl-1D-myo-inositol 4-phosphate (1-18:1, 2-18:1) => 2 H+ + phosphate + 1-phosphatidyl-1D-myo-inositol (1-18:1, 2-18:1) in the cytoplasm. PI 4-P phosphatase (1-18:1, 2-18:1), cytoplasm (EC 3.1.3.-, 3.1.3.36), encoded by INP52 or INP53. PMID 22345606. model.S(601,1833) curated (PR #222)
- H+ + ATP + 1-phosphatidyl-1D-myo-inositol 4-phosphate (1-16:0, 2-16:1) => ADP + 1-phosphatidyl-1D-myo-inositol 4,5-bisphosphate (1-16:0, 2-16:1) in the cell envelope. PI 4-P 5-kinase (1-16:0, 2-16:1), cell envelope (EC 2.7.1.68), encoded by MSS4. PMID 22345606. model.S(600,1552) curated (PR #222)
- 1-phosphatidyl-1D-myo-inositol 4,5-bisphosphate (1-16:0, 2-16:1) + H2O => 2 H+ + 1-phosphatidyl-1D-myo-inositol 4-phosphate (1-16:0, 2-16:1) + phosphate in the cell envelope. PI 4,5-P2 phosphatase (1-16:0, 2-16:1), cell envelope (EC 3.1.3.-, 3.1.3.36), encoded by INP51 or INP52 or INP53. PMID 22345606. model.S(600,1866) curated (PR #222)
- 1-phosphatidyl-1D-myo-inositol 4-phosphate (1-16:0, 2-16:1) + H2O => 2 H+ + 1-phosphatidyl-1D-myo-inositol (1-16:0, 2-16:1) + phosphate in the cell envelope. PI 4-P phosphatase (1-16:0, 2-16:1), cell envelope (EC 3.1.3.-, 3.1.3.36), encoded by INP52 or INP53. PMID 22345606. model.S(600,1818) curated (PR #222)
- H+ + ATP + 1-phosphatidyl-1D-myo-inositol 4-phosphate (1-16:1, 2-16:1) => ADP + 1-phosphatidyl-1D-myo-inositol 4,5-bisphosphate (1-16:1, 2-16:1) in the cell envelope. PI 4-P 5-kinase (1-16:1, 2-16:1), cell envelope (EC 2.7.1.68), encoded by MSS4. PMID 22345606. model.S(600,1553) curated (PR #222)
- 1-phosphatidyl-1D-myo-inositol 4,5-bisphosphate (1-16:1, 2-16:1) + H2O => 2 H+ + 1-phosphatidyl-1D-myo-inositol 4-phosphate (1-16:1, 2-16:1) + phosphate in the cell envelope. PI 4,5-P2 phosphatase (1-16:1, 2-16:1), cell envelope (EC 3.1.3.-, 3.1.3.36), encoded by INP51 or INP52 or INP53. PMID 22345606. model.S(600,1867) curated (PR #222)
- 1-phosphatidyl-1D-myo-inositol 4-phosphate (1-16:1, 2-16:1) + H2O => 2 H+ + 1-phosphatidyl-1D-myo-inositol (1-16:1, 2-16:1) + phosphate in the cell envelope. PI 4-P phosphatase (1-16:1, 2-16:1), cell envelope (EC 3.1.3.-, 3.1.3.36), encoded by INP52 or INP53. PMID 22345606. model.S(600,1819) curated (PR #222)
- H+ + ATP + 1-phosphatidyl-1D-myo-inositol 4-phosphate (1-18:0, 2-16:1) => ADP + 1-phosphatidyl-1D-myo-inositol 4,5-bisphosphate (1-18:0, 2-16:1) in the cell envelope. PI 4-P 5-kinase (1-18:0, 2-16:1), cell envelope (EC 2.7.1.68), encoded by MSS4. PMID 22345606. model.S(600,1554) curated (PR #222)
- 1-phosphatidyl-1D-myo-inositol 4,5-bisphosphate (1-18:0, 2-16:1) + H2O => 2 H+ + 1-phosphatidyl-1D-myo-inositol 4-phosphate (1-18:0, 2-16:1) + phosphate in the cell envelope. PI 4,5-P2 phosphatase (1-18:0, 2-16:1), cell envelope (EC 3.1.3.-, 3.1.3.36), encoded by INP51 or INP52 or INP53. PMID 22345606. model.S(600,1868) curated (PR #222)
- 1-phosphatidyl-1D-myo-inositol 4-phosphate (1-18:0, 2-16:1) + H2O => 2 H+ + 1-phosphatidyl-1D-myo-inositol (1-18:0, 2-16:1) + phosphate in the cell envelope. PI 4-P phosphatase (1-18:0, 2-16:1), cell envelope (EC 3.1.3.-, 3.1.3.36), encoded by INP52 or INP53. PMID 22345606. model.S(600,1820) curated (PR #222)
- H+ + ATP + 1-phosphatidyl-1D-myo-inositol 4-phosphate (1-18:1, 2-16:1) => ADP + 1-phosphatidyl-1D-myo-inositol 4,5-bisphosphate (1-18:1, 2-16:1) in the cell envelope. PI 4-P 5-kinase (1-18:1, 2-16:1), cell envelope (EC 2.7.1.68), encoded by MSS4. PMID 22345606. model.S(600,1555) curated (PR #222)
- 1-phosphatidyl-1D-myo-inositol 4,5-bisphosphate (1-18:1, 2-16:1) + H2O => 2 H+ + 1-phosphatidyl-1D-myo-inositol 4-phosphate (1-18:1, 2-16:1) + phosphate in the cell envelope. PI 4,5-P2 phosphatase (1-18:1, 2-16:1), cell envelope (EC 3.1.3.-, 3.1.3.36), encoded by INP51 or INP52 or INP53. PMID 22345606. model.S(600,1869) curated (PR #222)
- 1-phosphatidyl-1D-myo-inositol 4-phosphate (1-18:1, 2-16:1) + H2O => 2 H+ + 1-phosphatidyl-1D-myo-inositol (1-18:1, 2-16:1) + phosphate in the cell envelope. PI 4-P phosphatase (1-18:1, 2-16:1), cell envelope (EC 3.1.3.-, 3.1.3.36), encoded by INP52 or INP53. PMID 22345606. model.S(600,1821) curated (PR #222)
- H+ + ATP + 1-phosphatidyl-1D-myo-inositol 4-phosphate (1-16:0, 2-18:1) => ADP + 1-phosphatidyl-1D-myo-inositol 4,5-bisphosphate (1-16:0, 2-18:1) in the cell envelope. PI 4-P 5-kinase (1-16:0, 2-18:1), cell envelope (EC 2.7.1.68), encoded by MSS4. PMID 22345606. model.S(600,1556) curated (PR #222)
- 1-phosphatidyl-1D-myo-inositol 4,5-bisphosphate (1-16:0, 2-18:1) + H2O => 2 H+ + 1-phosphatidyl-1D-myo-inositol 4-phosphate (1-16:0, 2-18:1) + phosphate in the cell envelope. PI 4,5-P2 phosphatase (1-16:0, 2-18:1), cell envelope (EC 3.1.3.-, 3.1.3.36), encoded by INP51 or INP52 or INP53. PMID 22345606. model.S(600,1870) curated (PR #222)
- 1-phosphatidyl-1D-myo-inositol 4-phosphate (1-16:0, 2-18:1) + H2O => 2 H+ + 1-phosphatidyl-1D-myo-inositol (1-16:0, 2-18:1) + phosphate in the cell envelope. PI 4-P phosphatase (1-16:0, 2-18:1), cell envelope (EC 3.1.3.-, 3.1.3.36), encoded by INP52 or INP53. PMID 22345606. model.S(600,1822) curated (PR #222)
- H+ + ATP + 1-phosphatidyl-1D-myo-inositol 4-phosphate (1-16:1, 2-18:1) => ADP + 1-phosphatidyl-1D-myo-inositol 4,5-bisphosphate (1-16:1, 2-18:1) in the cell envelope. PI 4-P 5-kinase (1-16:1, 2-18:1), cell envelope (EC 2.7.1.68), encoded by MSS4. PMID 22345606. model.S(600,1557) curated (PR #222)
- 1-phosphatidyl-1D-myo-inositol 4,5-bisphosphate (1-16:1, 2-18:1) + H2O => 2 H+ + 1-phosphatidyl-1D-myo-inositol 4-phosphate (1-16:1, 2-18:1) + phosphate in the cell envelope. PI 4,5-P2 phosphatase (1-16:1, 2-18:1), cell envelope (EC 3.1.3.-, 3.1.3.36), encoded by INP51 or INP52 or INP53. PMID 22345606. model.S(600,1871) curated (PR #222)
- 1-phosphatidyl-1D-myo-inositol 4-phosphate (1-16:1, 2-18:1) + H2O => 2 H+ + 1-phosphatidyl-1D-myo-inositol (1-16:1, 2-18:1) + phosphate in the cell envelope. PI 4-P phosphatase (1-16:1, 2-18:1), cell envelope (EC 3.1.3.-, 3.1.3.36), encoded by INP52 or INP53. PMID 22345606. model.S(600,1823) curated (PR #222)
- H+ + ATP + 1-phosphatidyl-1D-myo-inositol 4-phosphate (1-18:0, 2-18:1) => ADP + 1-phosphatidyl-1D-myo-inositol 4,5-bisphosphate (1-18:0, 2-18:1) in the cell envelope. PI 4-P 5-kinase (1-18:0, 2-18:1), cell envelope (EC 2.7.1.68), encoded by MSS4. PMID 22345606. model.S(600,1558) curated (PR #222)
- 1-phosphatidyl-1D-myo-inositol 4,5-bisphosphate (1-18:0, 2-18:1) + H2O => 2 H+ + 1-phosphatidyl-1D-myo-inositol 4-phosphate (1-18:0, 2-18:1) + phosphate in the cell envelope. PI 4,5-P2 phosphatase (1-18:0, 2-18:1), cell envelope (EC 3.1.3.-, 3.1.3.36), encoded by INP51 or INP52 or INP53. PMID 22345606. model.S(600,1872) curated (PR #222)
- 1-phosphatidyl-1D-myo-inositol 4-phosphate (1-18:0, 2-18:1) + H2O => 2 H+ + 1-phosphatidyl-1D-myo-inositol (1-18:0, 2-18:1) + phosphate in the cell envelope. PI 4-P phosphatase (1-18:0, 2-18:1), cell envelope (EC 3.1.3.-, 3.1.3.36), encoded by INP52 or INP53. PMID 22345606. model.S(600,1824) curated (PR #222)
- H+ + ATP + 1-phosphatidyl-1D-myo-inositol 4-phosphate (1-18:1, 2-18:1) => ADP + 1-phosphatidyl-1D-myo-inositol 4,5-bisphosphate (1-18:1, 2-18:1) in the cell envelope. PI 4-P 5-kinase (1-18:1, 2-18:1), cell envelope (EC 2.7.1.68), encoded by MSS4. PMID 22345606. model.S(600,1559) curated (PR #222)
- 1-phosphatidyl-1D-myo-inositol 4,5-bisphosphate (1-18:1, 2-18:1) + H2O => 2 H+ + 1-phosphatidyl-1D-myo-inositol 4-phosphate (1-18:1, 2-18:1) + phosphate in the cell envelope. PI 4,5-P2 phosphatase (1-18:1, 2-18:1), cell envelope (EC 3.1.3.-, 3.1.3.36), encoded by INP51 or INP52 or INP53. PMID 22345606. model.S(600,1873) curated (PR #222)
- 1-phosphatidyl-1D-myo-inositol 4-phosphate (1-18:1, 2-18:1) + H2O => 2 H+ + 1-phosphatidyl-1D-myo-inositol (1-18:1, 2-18:1) + phosphate in the cell envelope. PI 4-P phosphatase (1-18:1, 2-18:1), cell envelope (EC 3.1.3.-, 3.1.3.36), encoded by INP52 or INP53. PMID 22345606. model.S(600,1825) curated (PR #222)